Cardiolipin Biosynthesis CL(i-13:0/a-21:0/i-21:0/a-13:0)[rac] (SMP0425185)

Organism: Mus musculus
Category: Metabolite Pathway / Metabolic

Description
Cardiolipin (CL) is an important component of the inner mitochondrial membrane where it constitutes about 20% of the total lipid composition. It is essential for the optimal function of numerous enzymes that are involved in mitochondrial energy metabolism (Wikipedia). Cardiolipin biosynthesis occurs mainly in the mitochondria, but there also exists an alternative synthesis route for CDP-diacylglycerol that takes place in the endoplasmic reticulum. This second route may supplement this pathway. All membrane-localized enzymes are coloured dark green in the image. First, dihydroxyacetone phosphate (or glycerone phosphate) from glycolysis is used by the cytosolic enzyme glycerol-3-phosphate dehydrogenase [NAD(+)] to synthesize sn-glycerol 3-phosphate. Second, the mitochondrial outer membrane enzyme glycerol-3-phosphate acyltransferase esterifies an acyl-group to the sn-1 position of sn-glycerol 3-phosphate to form 1-acyl-sn-glycerol 3-phosphate (lysophosphatidic acid or LPA). Third, the enzyme 1-acyl-sn-glycerol-3-phosphate acyltransferase converts LPA into phosphatidic acid (PA or 1,2-diacyl-sn-glycerol 3-phosphate) by esterifying an acyl-group to the sn-2 position of the glycerol backbone. PA is then transferred to the inner mitochondrial membrane to continue cardiolipin synthesis. Fourth, magnesium-dependent phosphatidate cytidylyltransferase catalyzes the conversion of PA into CDP-diacylglycerol. Fifth, CDP-diacylglycerol--glycerol-3-phosphate 3-phosphatidyltransferase synthesizes phosphatidylglycerophosphate (PGP). Sixth, phosphatidylglycerophosphatase and protein-tyrosine phosphatase dephosphorylates PGP to form phosphatidylglycerol (PG). Last, cardiolipin synthase catalyzes the synthesis of cardiolipin by transferring a phosphatidyl group from a second CDP-diacylglycerol to PG. It requires a divalent metal cation cofactor.

References
PMID 3027100, PMID 3755721, PMID 3015943, PMID 1721057, PMID 16682971, PMID 16141072